Biosynthesis of nucleotide sugars - Aspergillus oryzae
KEGG pathway aor01250
Organism: Aspergillus oryzae (Eukaryotes > Fungi > Ascomycetes > Eurotiomycetes)
The steps and any description are KEGG's general ones. This genome's genes are matched to them by orthology.
Class: Pathway map

UDP-GlcNAc biosynthesis, eukaryotes, Fru-6P => UDP-GlcNAc (module M00892, complete in this genome):
(1) D-Fructose 6-phosphate => D-Glucosamine 6-phosphate. L-Glutamine + D-Fructose 6-phosphate <=> L-Glutamate + D-Glucosamine 6-phosphate (R00768, EC 2.6.1.16). Catalysed by glutamine---fructose-6-phosphate transaminase (isomerizing): unnamed protein product (AO090003000003), unnamed protein product (AO090003001475).
(2) D-Glucosamine 6-phosphate => N-Acetyl-D-glucosamine 6-phosphate. Acetyl-CoA + D-Glucosamine 6-phosphate <=> CoA + N-Acetyl-D-glucosamine 6-phosphate (R02058, EC 2.3.1.4). Catalysed by glucosamine-phosphate N-acetyltransferase: unnamed protein product (AO090120000132).
(3) N-Acetyl-D-glucosamine 6-phosphate <=> N-Acetyl-alpha-D-glucosamine 1-phosphate (R08193, EC 5.4.2.3). Catalysed by phosphoacetylglucosamine mutase: unnamed protein product (AO090001000429).
(4) N-Acetyl-alpha-D-glucosamine 1-phosphate => UDP-N-acetyl-alpha-D-glucosamine. UTP + N-Acetyl-alpha-D-glucosamine 1-phosphate <=> Diphosphate + UDP-N-acetyl-alpha-D-glucosamine (R00416, EC 2.7.7.23). Catalysed by UDP-N-acetylglucosamine/UDP-N-acetylgalactosamine diphosphorylase: unnamed protein product (AO090038000595).

UDP-Glc biosynthesis, Glc => UDP-Glc (module M00549, complete in this genome):
(1) alpha-D-Glucose => alpha-D-Glucose 6-phosphate. ATP + alpha-D-Glucose <=> ADP + alpha-D-Glucose 6-phosphate (R01786, EC 2.7.1.1). Catalysed by hexokinase: unnamed protein product (AO090001000710), unnamed protein product (AO090005000003), unnamed protein product (AO090005000083), unnamed protein product (AO090120000109).
(2) alpha-D-Glucose 6-phosphate => D-Glucose 1-phosphate. D-Glucose 1-phosphate <=> alpha-D-Glucose 6-phosphate (R00959, EC 5.4.2.2). Catalysed by phosphoglucomutase: unnamed protein product (AO090003000746), unnamed protein product (AO090011000487).
(3) D-Glucose 1-phosphate => UDP-glucose. UTP + D-Glucose 1-phosphate <=> Diphosphate + UDP-glucose (R00289, EC 2.7.7.9). Catalysed by UTP--glucose-1-phosphate uridylyltransferase: unnamed protein product (AO090038000558).

GDP-Man biosynthesis, Man => GDP-Man (module M01015, complete in this genome):
(1) D-Mannose => D-Mannose 6-phosphate. ATP + D-Mannose <=> ADP + D-Mannose 6-phosphate (R01326, EC 2.7.1.1). Catalysed by hexokinase: unnamed protein product.
(2) D-Mannose 6-phosphate <=> D-Mannose 1-phosphate (R01818, EC 5.4.2.8). Catalysed by phosphomannomutase: unnamed protein product (AO090001000101); phosphomannomutase: unnamed protein product (AO090003000030).
(3) D-Mannose 1-phosphate => GDP-mannose. GTP + D-Mannose 1-phosphate <=> Diphosphate + GDP-mannose (R00885, EC 2.7.7.13). Catalysed by mannose-1-phosphate guanylyltransferase: unnamed protein product (AO090003000189), unnamed protein product (AO090003001069).

UDP-Gal biosynthesis, Gal => UDP-Gal (module M00554, complete in this genome):
(1) alpha-D-Galactose => alpha-D-Galactose 1-phosphate. ATP + alpha-D-Galactose <=> ADP + alpha-D-Galactose 1-phosphate (R01092, EC 2.7.1.6). Catalysed by galactokinase: unnamed protein product (AO090003000570).
(2) alpha-D-Galactose 1-phosphate => UDP-alpha-D-galactose. UDP-glucose + alpha-D-Galactose 1-phosphate <=> D-Glucose 1-phosphate + UDP-alpha-D-galactose (R00955, EC 2.7.7.12). Catalysed by UDPglucose--hexose-1-phosphate uridylyltransferase: unnamed protein product (AO090026000490).

UDP-Galf biosynthesis, UDP-Glc => UDP-Galf (module M01004, complete in this genome):
(1) UDP-glucose <=> UDP-alpha-D-galactose (R00291, EC 5.1.3.2). Catalysed by UDP-glucose 4-epimerase: unnamed protein product (AO090005001490), unnamed protein product (AO090010000463).
(2) UDP-alpha-D-galactose <=> UDP-alpha-D-galactofuranose (R00505, EC 5.4.99.9). Catalysed by UDP-galactopyranose mutase: unnamed protein product (AO090012000855).

UDP-Xyl/L-Ara biosynthesis, UDP-Glc => UDP-Xyl => UDP-L-Ala (module M00997, partly present):
(1) UDP-glucose => UDP-glucuronate. UDP-glucose + H2O + 2 NAD+ <=> UDP-glucuronate + 2 NADH + 2 H+ (R00286, EC 1.1.1.22). Catalysed by UDPglucose 6-dehydrogenase: unnamed protein product (AO090001000557), unnamed protein product (AO090005000972), unnamed protein product (AO090010000065).
(2) UDP-glucuronate => UDP-D-xylose. UDP-glucuronate <=> UDP-D-xylose + CO2 (R01384, EC 4.1.1.35). Catalysed by UDP-glucuronate decarboxylase: unnamed protein product (AO090001000558), unnamed protein product (AO090003000794).
(3) UDP-D-xylose <=> UDP-L-arabinose. Reaction R01473. No gene is listed for this step.

Further reactions:
* UDP-N-acetyl-3-(1-carboxyvinyl)-D-glucosamine => UDP-N-acetylmuramate. UDP-N-acetylmuramate + NAD+ <=> UDP-N-acetyl-3-(1-carboxyvinyl)-D-glucosamine + NADH + H+ (R03191, EC 1.3.1.98). Catalysed by UDP-N-acetylmuramate dehydrogenase: unnamed protein product (AO090138000018).
* UDP-N-acetyl-3-(1-carboxyvinyl)-D-glucosamine => UDP-N-acetylmuramate. UDP-N-acetylmuramate + NADP+ <=> UDP-N-acetyl-3-(1-carboxyvinyl)-D-glucosamine + NADPH + H+ (R03192, EC 1.3.1.98). Catalysed by UDP-N-acetylmuramate dehydrogenase: unnamed protein product.
* D-Fructose 6-phosphate <=> D-Mannose 6-phosphate. D-Mannose 6-phosphate <=> D-Fructose 6-phosphate (R00772, EC 5.3.1.8). Catalysed by mannose-6-phosphate isomerase: unnamed protein product (AO090011000454), unnamed protein product (AO090012000554), unnamed protein product (AO090023000719).
* N-Acetyl-alpha-D-galactosamine 1-phosphate => UDP-N-acetyl-D-galactosamine. UTP + N-Acetyl-alpha-D-galactosamine 1-phosphate <=> Diphosphate + UDP-N-acetyl-D-galactosamine (R10183, EC 2.7.7.83). Catalysed by UDP-N-acetylglucosamine/UDP-N-acetylgalactosamine diphosphorylase: unnamed protein product.
* myo-Inositol => D-Glucuronate. myo-Inositol + Oxygen <=> D-Glucuronate + H2O (R01184, EC 1.13.99.1). Catalysed by inositol oxygenase: unnamed protein product (AO090011000613).
* alpha-D-Glucose 6-phosphate <=> D-Fructose 6-phosphate (R13199, EC 5.3.1.9). Catalysed by glucose-6-phosphate isomerase: unnamed protein product (AO090011000659).
* D-Fructose => D-Fructose 6-phosphate. ATP + D-Fructose <=> ADP + D-Fructose 6-phosphate (R00760, EC 2.7.1.1). Catalysed by hexokinase: unnamed protein product.
* D-Glucosamine => D-Glucosamine 6-phosphate. ATP + D-Glucosamine <=> ADP + D-Glucosamine 6-phosphate (R01961, EC 2.7.1.1). Catalysed by hexokinase: unnamed protein product.

Modules complete in this genome:
* UDP-Glc biosynthesis, Glc => UDP-Glc (M00549)
* UDP-Gal biosynthesis, Gal => UDP-Gal (M00554)
* UDP-GlcNAc biosynthesis, eukaryotes, Fru-6P => UDP-GlcNAc (M00892)
* UDP-Galf biosynthesis, UDP-Glc => UDP-Galf (M01004)
* GDP-Man biosynthesis, Man => GDP-Man (M01015)
* GDP-Man biosynthesis, Fru-6P => GDP-Man (M01000)
